Alanine, aspartate and glutamate metabolism in Yarrowia lipolytica
Subsystem of Genome-scale model of Yarrowia lipolytica W29 (yhong075-sketch/iyali26_gem), a genome-scale metabolic model of Yarrowia lipolytica. It holds 14 reactions and 12 genes.

reaction | equation | compartment | EC | gene rule | PMID
1-pyrroline-5-carboxylate dehydrogenase | 1-pyrroline-5-carboxylate + 2 H2O + NAD + H+_p+1 => L-glutamate + NADH | mitochondria | 1.2.1.88 | YALI1_B12993g | -
aspartate transaminase | 2-oxoglutarate + L-aspartate <=> L-glutamate + oxaloacetate | mitochondria | 2.6.1.1 | YALI1_B03198g or YALI1_F36966g | -
L-alanine transaminase | 2-oxoglutarate + L-alanine <=> pyruvate + L-glutamate | mitochondria | 2.6.1.2, 2.6.1.1, 2.6.1.5 | YALI1_D08125g | -
aspartate transaminase | 2-oxoglutarate + L-aspartate <=> L-glutamate + oxaloacetate | peroxisome | 2.6.1.1 | YALI1_B03198g or YALI1_F36966g | -
3-oxalomalate glyoxylate-lyase (oxaloacetate-forming) | 3-oxalomalate + 3 H+_p+1 <=> glyoxylate + oxaloacetate | cytoplasm | 4.1.3.13 | - | -
alanine glyoxylate aminotransferase | L-alanine + glyoxylate => pyruvate + L-glycine | cytoplasm | 2.6.1.44 | YALI1_E19852g | -
aspartate transaminase | 2-oxoglutarate + L-aspartate <=> L-glutamate + oxaloacetate | cytoplasm | 2.6.1.1 | YALI1_B03198g or YALI1_F36966g | -
glutamate dehydrogenase (NAD) | H2O + L-glutamate + NAD => ammonium + 2-oxoglutarate + NADH | cytoplasm | 1.4.1.2, 1.4.1.14, 1.4.1.3, 1.4.1.4 | COBRAProtein363 | -
glutamate dehydrogenase (NADP) | H+_p+1 + ammonium + NADPH + 2-oxoglutarate => H2O + NADP(+)_C21H28N7O17P3 + L-glutamate | cytoplasm | 1.4.1.4, 1.4.1.13, 1.4.1.3 | YALI1_F23664g | -
glutamine synthetase | ammonium + L-glutamate + ATP => phosphate + L-glutamine + ADP | cytoplasm | 6.3.1.2 | COBRAProtein367 | -
asparagine synthase (glutamine-hydrolysing) | H2O + L-glutamine + ATP + L-aspartate => L-glutamate + AMP + diphosphate + L-asparagine | cytoplasm | 6.3.5.4 | YALI1_A13454g or YALI1_F35822g | -
L-Glutamate:ammonia ligase (ADP-forming) | ammonium + L-glutamate + ATP => phosphate + L-glutamine + ADP | cytoplasm | 6.3.1.2 | YALI1_D16151g or COBRAProtein367 | -
glutamate synthase (NADH2) | 2-oxoglutarate + NADH + L-glutamine => 2 L-glutamate + NAD | cytoplasm | 1.4.1.14 | YALI1_B26112g | -
glutaminase | H2O + L-glutamine => ammonium + L-glutamate | cytoplasm | 3.5.1.2, 1.4.1.13, 1.4.1.14, 1.4.7.1, 2.6.1.85 | - | -

Genes: YALI1_B12993g, YALI1_E19852g, YALI1_A13454g, YALI1_F35822g, YALI1_B03198g, YALI1_F36966g, COBRAProtein363, YALI1_F23664g, YALI1_B26112g, COBRAProtein367, YALI1_D08125g, YALI1_D16151g